One subsystem of P2_G7 (Mvgnu/glyclact), a genome-scale metabolic model of an organism or community that the file does not name: 51 reactions and 34 genes.
The model file names no subsystems; reactions are grouped by the subsystem or pathway that their identifiers have in BiGG, VMH, KEGG or MetaCyc, so a group may be only a fragment of its pathway.

reaction | equation | compartment | EC | gene rule | PMID
3-hydroxyacyl-[acyl-carrier-protein] dehydratase (n-C8:0) | (R)-3-Hydroxyoctanoyl-[acyl-carrier protein] → H2O + Trans-Oct-2-enoyl-[acyl-carrier protein] | cytosol | 2.3.1.-, 2.3.1.85, 2.3.1.86, 4.2.1.58, 4.2.1.59, 4.2.1.61 | DPBBEEMP_01899 or DPBBEEMP_02880 or DPBBEEMP_03076 | -
Enoyl-[acyl-carrier-protein] reductase (NADH) (n-C8:0) | H+ + NADH + Trans-Oct-2-enoyl-[acyl-carrier protein] → NAD+ + Octanoyl-ACP (n-C8:0ACP) | cytosol | 2.3.1.- | DPBBEEMP_00653 | -
Fatty-acyl-ACP hydrolase | H2O + Octanoyl-ACP (n-C8:0ACP) → Acyl carrier protein + H+ + Octanoate (n-C8:0) | cytosol | 3.1.2.21 | DPBBEEMP_02191 | -
Acyl-[acyl-carrier-protein] synthetase  (n-C14:1) | Acyl carrier protein + ATP + Tetradecenoate (n-C14:1) → AMP + Diphosphate + Cis-tetradec-7-enoyl-[acyl-carrier protein] (n-C14:1) | cytosol | 6.2.1.20 | DPBBEEMP_02470 or (DPBBEEMP_01387 and DPBBEEMP_02470) | -
Fatty-acyl-ACP hydrolase | H2O + Cis-tetradec-7-enoyl-[acyl-carrier protein] (n-C14:1) → Acyl carrier protein + H+ + Tetradecenoate (n-C14:1) | cytosol | 3.1.2.14 | DPBBEEMP_02191 | -
Acyl-[acyl-carrier-protein] synthetase  (n-C16:1) | Acyl carrier protein + ATP + Hexadecenoate (n-C16:1) → AMP + Cis-hexadec-9-enoyl-[acyl-carrier protein] (n-C16:1) + Diphosphate | cytosol | - | DPBBEEMP_02470 or (DPBBEEMP_01387 and DPBBEEMP_02470) | -
Fatty-acyl-ACP hydrolase | H2O + Cis-hexadec-9-enoyl-[acyl-carrier protein] (n-C16:1) → Acyl carrier protein + H+ + Hexadecenoate (n-C16:1) | cytosol | 3.1.2.14 | DPBBEEMP_02191 | -
Acyl-[acyl-carrier-protein] synthetase  (n-C12:0) | Acyl carrier protein + ATP + Dodecanoate (n-C12:0) → AMP + Dodecanoyl-ACP (n-C12:0ACP) + Diphosphate | cytosol | 6.2.1. | DPBBEEMP_02470 or (DPBBEEMP_01387 and DPBBEEMP_02470) | -
Fatty-acyl-ACP hydrolase | Dodecanoyl-ACP (n-C12:0ACP) + H2O → Acyl carrier protein + Dodecanoate (n-C12:0) + H+ | cytosol | 3.1.2.21 | DPBBEEMP_02191 | -
Acyl-[acyl-carrier-protein] synthetase  (n-C8:0) | Acyl carrier protein + ATP + Octanoate (n-C8:0) → AMP + Octanoyl-ACP (n-C8:0ACP) + Diphosphate | cytosol | 6.2.1. | DPBBEEMP_02470 or (DPBBEEMP_01387 and DPBBEEMP_02470) | -
Enoyl-[acyl-carrier-protein] reductase (NADPH) (n-C8:0) | H+ + NADPH + Trans-Oct-2-enoyl-[acyl-carrier protein] → NADP+ + Octanoyl-ACP (n-C8:0ACP) | cytosol | 2.3.1.86 | DPBBEEMP_00653 | -
D-alanine-D-alanine ligase (reversible) | 2 D-Alanine + ATP ⇌ ADP + D-Alanyl-D-alanine + H+ + Phosphate | cytosol | 6.3.2.4 | DPBBEEMP_01815 or DPBBEEMP_01816 or DPBBEEMP_02217 | -
UDP-N-acetylmuramoyl-L-alanyl-D-glutamyl-meso-2,6-diaminopimeloyl-D-alanyl-D-alanine synthetase | D-Alanyl-D-alanine + ATP + UDP-N-acetylmuramoyl-L-alanyl-D-gamma-glutamyl-meso-2,6-diaminopimelate → ADP + H+ + Phosphate + UDP-N-acetylmuramoyl-L-alanyl-D-glutamyl-meso-2,6-diaminopimeloyl-D-alanyl-D-alanine | cytosol | 6.3.2.10 | DPBBEEMP_01809 | -
Phospho-N-acetylmuramoyl-pentapeptide-transferase (meso-2,6-diaminopimelate) | Undecaprenyl phosphate + UDP-N-acetylmuramoyl-L-alanyl-D-glutamyl-meso-2,6-diaminopimeloyl-D-alanyl-D-alanine → Undecaprenyl-diphospho-N-acetylmuramoyl-L-alanyl-D-glutamyl-meso-2,6-diaminopimeloyl-D-alanyl-D-alanine + UMP | cytosol | 2.7.8.13 | DPBBEEMP_01810 | -
UDP-N-acetylglucosamine-N-acetylmuramyl-(pentapeptide)pyrophosphoryl-undecaprenol N-acetylglucosamine transferase | UDP-N-acetyl-D-glucosamine + Undecaprenyl-diphospho-N-acetylmuramoyl-L-alanyl-D-glutamyl-meso-2,6-diaminopimeloyl-D-alanyl-D-alanine → H+ + Undecaprenyl-diphospho-N-acetylmuramoyl-(N-acetylglucosamine)-L-ala-D-glu-meso-2,6-diaminopimeloyl-D-ala-D-ala + UDP | cytosol | 2.4.1.227 | DPBBEEMP_01813 | -
Fatty-acid-CoA ligase (decanoate transport via vectoral Co-A coupling) | ATP [cytosol] + CoA [cytosol] + Decanoate (n-C10:0) [periplasm] + H+ [periplasm] → AMP [cytosol] + Decanoyl-CoA (n-C10:0CoA) [cytosol] + H+ [cytosol] + Diphosphate [cytosol] | several | - | DPBBEEMP_00488 | -
Fatty-acid-CoA thioesterase (decanoate) | Decanoyl-CoA (n-C10:0CoA) + H2O → CoA + Decanoate (n-C10:0) + H+ | cytosol | 3.1.2.2 | DPBBEEMP_02135 | -
Fatty-acid-CoA ligase (dodecanoate transport via vectoral Co-A coupling) | ATP [cytosol] + CoA [cytosol] + Dodecanoate (n-C12:0) [periplasm] + H+ [periplasm] → AMP [cytosol] + Dodecanoyl-CoA (n-C12:0CoA) [cytosol] + H+ [cytosol] + Diphosphate [cytosol] | several | - | DPBBEEMP_00488 | -
Fatty-acid-CoA thioesterase (dodecanoate) | Dodecanoyl-CoA (n-C12:0CoA) + H2O → CoA + Dodecanoate (n-C12:0) + H+ | cytosol | 3.1.2.2 | DPBBEEMP_02135 | -
Fatty-acid-CoA ligase (tetradecanoate transport via vectoral Co-A coupling) | ATP [cytosol] + CoA [cytosol] + H+ [periplasm] + Tetradecanoate (n-C14:0) [periplasm] → AMP [cytosol] + H+ [cytosol] + Diphosphate [cytosol] + Tetradecanoyl-CoA (n-C14:0CoA) [cytosol] | several | - | DPBBEEMP_00488 | -
Fatty-acid-CoA thioesterase (tetradecanoate) | H2O + Tetradecanoyl-CoA (n-C14:0CoA) → CoA + H+ + Tetradecanoate (n-C14:0) | cytosol | 3.1.2.2 | DPBBEEMP_00612 or DPBBEEMP_02135 | -
Fatty-acid-CoA ligase (tetradecenoate transport via vectoral Co-A coupling) | ATP [cytosol] + CoA [cytosol] + H+ [periplasm] + Tetradecenoate (n-C14:1) [periplasm] → AMP [cytosol] + H+ [cytosol] + Diphosphate [cytosol] + Tetradecenoyl-CoA (n-C14:1CoA) [cytosol] | several | - | DPBBEEMP_00488 | -
Fatty-acid-CoA thioesterase (tetradecenoate) | H2O + Tetradecenoyl-CoA (n-C14:1CoA) → CoA + H+ + Tetradecenoate (n-C14:1) | cytosol | - | DPBBEEMP_02135 | -
Fatty-acid-CoA ligase (hexadecanoate transport via vectoral Co-A coupling) | ATP [cytosol] + CoA [cytosol] + H+ [periplasm] + Hexadecanoate (n-C16:0) [periplasm] → AMP [cytosol] + H+ [cytosol] + Palmitoyl-CoA (n-C16:0CoA) [cytosol] + Diphosphate [cytosol] | several | - | DPBBEEMP_00488 | -
Fatty-acid-CoA thioesterase (hexadecanoate) | H2O + Palmitoyl-CoA (n-C16:0CoA) → CoA + H+ + Hexadecanoate (n-C16:0) | cytosol | 3.1.2.2, 3.1.2.22 | DPBBEEMP_00612 or DPBBEEMP_02135 | -
Fatty-acid-CoA ligase (hexadecenoate transport via vectoral Co-A coupling) | ATP [cytosol] + CoA [cytosol] + H+ [periplasm] + Hexadecenoate (n-C16:1) [periplasm] → AMP [cytosol] + H+ [cytosol] + Hexadecenoyl-CoA (n-C16:1CoA) [cytosol] + Diphosphate [cytosol] | several | - | DPBBEEMP_00488 | -
Fatty-acid-CoA thioesterase (hexadecenoate) | H2O + Hexadecenoyl-CoA (n-C16:1CoA) → CoA + H+ + Hexadecenoate (n-C16:1) | cytosol | - | DPBBEEMP_00612 or DPBBEEMP_02135 | -
Fatty-acid-CoA ligase (octadecanoate transport via vectoral Co-A coupling) | ATP [cytosol] + CoA [cytosol] + H+ [periplasm] + Octadecanoate (n-C18:0) [periplasm] → AMP [cytosol] + H+ [cytosol] + Diphosphate [cytosol] + Stearoyl-CoA (n-C18:0CoA) [cytosol] | several | - | DPBBEEMP_00488 | -
Fatty-acid-CoA thioesterase (octadecanoate) | H2O + Stearoyl-CoA (n-C18:0CoA) → CoA + H+ + Octadecanoate (n-C18:0) | cytosol | 3.1.2.2 | DPBBEEMP_02135 | -
Fatty-acid-CoA ligase (octadecenoate transport via vectoral Co-A coupling) | ATP [cytosol] + CoA [cytosol] + H+ [periplasm] + Octadecenoate (n-C18:1) [periplasm] → AMP [cytosol] + H+ [cytosol] + Octadecenoyl-CoA (n-C18:1CoA) [cytosol] + Diphosphate [cytosol] | several | - | DPBBEEMP_00488 | -
Fatty-acid-CoA thioesterase (octadecenoate) | H2O + Octadecenoyl-CoA (n-C18:1CoA) → CoA + H+ + Octadecenoate (n-C18:1) | cytosol | - | DPBBEEMP_02135 | -
Fatty-acid-CoA ligase (hexanoate transport via vectoral Co-A coupling) | ATP [cytosol] + CoA [cytosol] + H+ [periplasm] + Hexanoate (n-C6:0) [periplasm] → AMP [cytosol] + H+ [cytosol] + Hexanoyl-CoA (n-C6:0CoA) [cytosol] + Diphosphate [cytosol] | several | - | DPBBEEMP_00488 | -
Fatty-acid-CoA thioesterase (hexanoate) | H2O + Hexanoyl-CoA (n-C6:0CoA) → CoA + H+ + Hexanoate (n-C6:0) | cytosol | - | DPBBEEMP_02135 | -
Fatty-acid-CoA ligase (octanoate transport via vectoral Co-A coupling) | ATP [cytosol] + CoA [cytosol] + H+ [periplasm] + Octanoate (n-C8:0) [periplasm] → AMP [cytosol] + H+ [cytosol] + Octanoyl-CoA (n-C8:0CoA) [cytosol] + Diphosphate [cytosol] | several | - | DPBBEEMP_00488 | -
Fatty-acid-CoA thioesterase (octanoate) | H2O + Octanoyl-CoA (n-C8:0CoA) → CoA + H+ + Octanoate (n-C8:0) | cytosol | - | DPBBEEMP_02135 | -
Glucosamine-1-phosphate N-acetyltransferase | Acetyl-CoA + D-Glucosamine 1-phosphate → N-Acetyl-D-glucosamine 1-phosphate + CoA + H+ | cytosol | 2.3.1.157, 2.3.1.4 | DPBBEEMP_02794 | -
UDP-N-acetylglucosamine diphosphorylase | N-Acetyl-D-glucosamine 1-phosphate + H+ + UTP → Diphosphate + UDP-N-acetyl-D-glucosamine | cytosol | 2.7.7.23 | DPBBEEMP_02794 | -
UDP-N-acetylglucosamine 1-carboxyvinyltransferase | Phosphoenolpyruvate + UDP-N-acetyl-D-glucosamine → Phosphate + UDP-N-acetyl-3-O-(1-carboxyvinyl)-D-glucosamine | cytosol | 2.5.1.7 | DPBBEEMP_01014 | -
UDP-N-acetylenolpyruvoylglucosamine reductase | H+ + NADPH + UDP-N-acetyl-3-O-(1-carboxyvinyl)-D-glucosamine → NADP+ + UDP-N-acetylmuramate | cytosol | 1.3.1.98 | DPBBEEMP_03016 | -
UDP-N-acetylmuramoyl-L-alanine synthetase | L-Alanine + ATP + UDP-N-acetylmuramate → ADP + H+ + Phosphate + UDP-N-acetylmuramoyl-L-alanine | cytosol | 6.3.2.8 | DPBBEEMP_01814 | -
UDP-N-acetylmuramoyl-L-alanyl-D-glutamate synthetase | ATP + D-Glutamate + UDP-N-acetylmuramoyl-L-alanine → ADP + H+ + Phosphate + UDP-N-acetylmuramoyl-L-alanyl-D-glutamate | cytosol | 6.3.2.9 | DPBBEEMP_01811 | -
UDP-N-acetylmuramoyl-L-alanyl-D-glutamyl-meso-2,6-diaminopimelate synthetase | Meso-2,6-Diaminoheptanedioate + ATP + UDP-N-acetylmuramoyl-L-alanyl-D-glutamate → ADP + H+ + Phosphate + UDP-N-acetylmuramoyl-L-alanyl-D-gamma-glutamyl-meso-2,6-diaminopimelate | cytosol | 6.3.2.13 | DPBBEEMP_01808 | -
UTP-glucose-1-phosphate uridylyltransferase (irreversible) | D-Glucose 1-phosphate + H+ + UTP → Diphosphate + UDPglucose | cytosol | 2.7.7.64, 2.7.7.9 | DPBBEEMP_00593 or (DPBBEEMP_00254 and DPBBEEMP_00593) | -
Glutamine-fructose-6-phosphate transaminase | D-Fructose 6-phosphate + L-Glutamine → D-Glucosamine 6-phosphate + L-Glutamate | cytosol | 2.6.1.16 | DPBBEEMP_02793 | -
Phosphoglucosamine mutase | D-Glucosamine 1-phosphate ⇌ D-Glucosamine 6-phosphate | cytosol | 5.4.2.10 | DPBBEEMP_01030 | -
Glutamate racemase | D-Glutamate ⇌ L-Glutamate | cytosol | 5.1.1.3 | DPBBEEMP_04192 | -
Myo-inositol 1-phosphatase | H2O + 1D-myo-Inositol 1-phosphate → Myo-Inositol + Phosphate | cytosol | 3.1.3.25 | DPBBEEMP_03404 | -
Undecaprenyl-diphosphatase | H2O + Undecaprenyl diphosphate → H+ + Phosphate + Undecaprenyl phosphate | cytosol | - | DPBBEEMP_00641 or DPBBEEMP_01144 or DPBBEEMP_02987 | -
GDP-mannose mannosyl hydrolase | GDP-D-mannose + H2O → GDP + H+ + D-Mannose | cytosol | - | DPBBEEMP_00244 | -
GDP-mannose phyrophosphatase | GDP-D-mannose + H2O → GMP + 2 H+ + D-Mannose 1-phosphate | cytosol | 3.6.1.-, 3.6.1.21 | DPBBEEMP_03469 | -
Mannose-1-phosphate guanylyltransferase (GDP) | GDP + H+ + D-Mannose 1-phosphate → GDP-D-mannose + Phosphate | cytosol | 2.7.7.22 | DPBBEEMP_00246 | -

Subsystem: Cell Envelope Biosynthesis